Male whole body metabolic reconstruction, Harvetta. (Digital-Metabolic-Twin-Centre/gpuGEM): Exchange/demand reaction (part 7 of 9)
Organism: Homo sapiens
5740 reactions and 19 genes.

Boundary reactions, fe, leaves the system: "(2R,3R)-2,3-Butanediol"; 1-Butanol; Butanesulfonate; Calcium; Cob(I)alamin; Cob(II)alamin; Cadmium; Cellobiose; "Cellulose, chain length 500 glc_D assumed, DOI: 10.1002/anie.200460587"; Methane; Methanethiol; Choline sulfate; Chorismate; "N,N-diacetylchitobiose"; Trans-Cinnamate; Chloride ion; Cobalt; Core 2; Core 3; Core 6; Chromate; Dimer GalNAc4S-GlcA; "Not degradable product CSABCPASE_A/B, Gal4S-Gal-Xyl-L-Ser-protein"; Dimer GalNAc4S-IdoA2S; Dimer GalNAc6S-GlcA; "Not degradable product CSABCPASE_C, Gal6S-Gal-Xyl-L-Ser-protein"; Crotonobetaine; Cu2+; Deoxyadenosine triphosphate; "Dextran 40, 1,6-alpha-D-Glucan"; Dextrin; "2,3-dihydroxicinnamic acid"; "3-(2,3-Dihydroxyphenyl)propanoate"; Dimethylsulfide; Dimethyl sulfoxide; Ethanesulfonate; Ferrichrome; Fucose 1-phosphate; Glucose 6-phosphate; D-Galactarate; Galactonic acid; "Carob galactomannan, Gal:Man ratio 22/78. 220 gal, 780 man assumed"; D-Galacturonate; "Glucosamine 2,6-sulfate"; Gamma-butyrobetaine; Glycolaldehyde; "Konjac glucomannan, MW 77,500 (PMID:17962981), Man:Glc ~ 2:1. -> 286 man, 143 glc_D"; Glutaric acid; Glycyl-L-asparagine; Glycyl-L-aspartate; Gly-Cys; Glycyl-L-glutamine; Glycyl-L-glutamate; Glycyl-L-methionine; Glycyl-L-tyrosine; Hydrogen; H2S; Hyaluronan Degradation Product 1; Hexanesulfonate; Hg2+; "Homogalacturonan, 100 galacturonate residues. Assumed to be methylated/ acetylated in every 5th residue. Citrus HG consists of 7... <Preview truncated at 128 characters>"; "Product AS3TASE_HS2, GlcN2S-IdoA-GlcNAc-GlcA-Gal-Gal-Xyl-L-Ser (protein)"; "Product GAM2STASE_HS3, GlcN-IdoA-GlcNAc-GlcA-Gal-Gal-Xyl-L-Ser (protein)"; "Product GLCNACASE_HS2, GlcA-GlcNAc-IdoA-Gal-Gal-Xyl-L-Ser (protein)"; "Product GLCAASE_HS, GlcNAc-IdoA-Gal-Gal-Xyl-L-Ser (protein)"; "Product GLCNACASE_HS3, IdoA-Gal-Gal-Xyl-L-Ser (protein)"; "Product IDOURASE_HS3, Gal-Gal-Xyl-L-Ser (protein)"; "Product 1 HEPARL1_e, IdoA-GlcN2,6diS-GlcA-GlcN2,3,6triS"; "Product 2 HEPARL1_e, IdoA2S-GlcN2,6diS-IdoA2S-GlcNAc3S-GlcA-Gal-Gal-Xyl-L-Ser (protein)"; "Product IDOURASE_HS1, GlcN2,6diS-GlcA-GlcN2,3,6triS"; "Product AS6TASE_HS1, GlcN2S-GlcA-GlcN2,3diS"; "Product AS3TASE_HS1, GlcN2S-GlcA-GlcN2S"; "Product GAM2STASE_HS2, GlcN-GlcA-GlcN"; "Product IS2TASE_HS1, IdoA-GlcN2,6diS-IdoA-GlcNAc3S-GlcA-Gal-Gal-Xyl-L-Ser (protein)"; "Product IDOURASE_HS2, GlcN2,6diS-IdoA-GlcNAc3S-GlcA-Gal-Gal-Xyl-L-Ser (protein)"; "Product AS6TASE_HS2, GlcN2S-IdoA-GlcNAc3S-GlcA-Gal-Gal-Xyl-L-Ser (protein)"; "Undegradable product GALASE_HS, Xyl-L-Ser (protein)"; L-Idonate; Indole; Inulin; Isethionic acid; Isobutyric acid; Isocaproic acid; Isovaleric acid; Isoprene; 3-Deoxy-D-manno-2-octulosonate; "Kestose (2 fru, 1 glc inulin-type fructo-oligosaccharide)"; "Kestopentaose (4 fru, 1 glc inulin-type fructo-oligosaccharide)"; "Kestotetraose (3 fru, 1 glc inulin-type fructo-oligosaccharide)"; Levan; Levanbiose; Levantriose; Levantetraose; "Lichenin from Icelandic moss, 170 glucose residues. DOI: 10.1039/JR9570001951"; Laminaribiose; "Laminarin (n=30 repeat units, beta -1,3 glc)"; L-lyxose; Mannose 6-phosphate; "Alpha-mannan, yeast, has a MW of about 25000 (PMID: 5461381), equals ~ 140 mannose units. ID according to iMM904"; "Mannotriose (beta-1,4)"; "TG(18:4(6Z,9Z,12Z,15Z)/18:1(9Z)/20:5(5Z,8Z,11Z,14Z,17Z))"; D-Methionine; L-methionyl-L-alanine; L-methionine-R-sulfoxide; L-Methionine Sulfoxide; Magnesium; Mn2+; D-Mannitol; Molybdate; 3-(n-Morpholino)Propanesulfonic Acid; Methanesulfonate; Nitrogen; Nitrous oxide; Nickel; Nicotinamide ribotide; Nitrate; Lead; "Pectic galactan (potato), gal: arab-L: rmn: galur = 78: 9: 4: 9 (www.megazyme.com). Assumed to consist of 100 sugars per macromo... <Preview truncated at 128 characters>"; Polysulfide; Desaminotyrosine; Pimelic acid; Phenylpropanoate; "Pullulan (n=1200 repeat units, alpha-1,4 and alph-1,6 bounds)"; Ubiquinone-8; Raffinose; "Wine rhamnogalacturonan II, MW ~ 5-10 kDa, 37% galur, 16% rmn, 3% fuc-L, 11% arab-L, 6% gal, 5% glcur, 4% 2omfuc, 3% 2omxyl, 6% ... <Preview truncated at 128 characters>"; "Potato rhamnogalacturonan I, MW assumed ~200000, 62 galur, 20 rmn, 12 gal, 3 arab-L, 1 xyl-D (www.megazyme.com, PMID: 16661590)"; L-Rhamnose; Sialyl-T Antigen; Salicin; Selenate; Selenite; D-Serine; Siroheme; "Starch n=1200 repeat units (300 repeat units amylose, 900 repeat units amylopectin, corresponds to potatoe starch)"; Stachyose; Sulfoacetate; Tetrathionate; Trimethylamine; Trimethylamine N-oxide; "Oat spelt xylan, MW 79200 (DOI: 10.1002/masy.200551405) = 528 xyl_D"; "Xyluglucan, PMID:16663672, Fry SC 1989. 600 glc_D, 360 xyl_D, 108 gal, 60 fuc_L, 6 arab_L"; Zinc (II) ion; D-Aspartate; Phosphatidylcholine; Triglyceride; Cholesterol Ester; Diglyceride; Palmitoleic acid; Caprylic acid.

Boundary reactions, fe, leaves the system: Phosphatidylethanolamine; LysoPC(O-18:0); Benzoic acid; "2,6 Dimethylheptanoyl carnitine"; Menaquinone-10; Menaquinone-11; Menaquinone-9; "12-Dehydrocholic acid; 12-Oxodeoxycholic acid; 12oxo-3alpha,7alpha-Dihydroxy-5beta-cholan-24-oic acid"; "3,5-Diiodo-L-tyrosine"; 3-dehydro-Lithocholate; Iodotyrosine; 4-Trimethylammoniobutanoic acid; 5-Amino-2-oxopentanoic acid; Folinic acid; 2-Oxoarginine; 7-Dehydrochenodeoxycholic acid; 7oxo-3alpha-hydroxy-5beta-cholan-24-oic acid; "7-Dehydrocholic acid; 7-Oxodeoxycholic acid; 7oxo-3alpha,12alpha-Dihydroxy-5beta-cholan-24-oic acid"; 5-HETE; Prostaglandin J2; "12,13-EpOME"; 2-Methylhippuric acid; Lithocholic acid; Lithocholyltaurine; Lithocholic acid glycine conjugate; Sulfolithocholylglycine; Taurolithocholic acid 3-sulfate; Prostaglandin A1; Prostaglandin B1; Prostaglandin C1; R Total 3 Position; N-Acetylornithine; Adrenic acid; Antipyrine; Alpha-Pinene-oxide; (+)-a-Pinene; D-Arginine; Hippuric acid; B-Carotene; Docosapentaenoic acid; Cocaine; Coprostanol; Hydrogen cyanide; Capric acid; "(4Z,7Z,10Z,13Z,16Z)-Docosa-4,7,10,13,16-Pentaenoic Acid"; "8,11,14-Eicosatrienoic acid"; Demethylated antipyrine; Behenic acid; Docosanedioicacid; Ebastine; Hydroxylated Ebastine; Ecgonine methyl ester; "Cis-8,11,14,17-Eicosatetraenoic acid"; D-Galactosamine; Hexacosanoic acid; Heptadecanoic acid; Iodide; "Isochenodeoxycholic acid; 3beta,7alpha-Dihydroxy-5beta-cholanic acid"; "Isochenodeoxycholic acid; 3beta,7alpha,12alpha-Trihydroxy-5beta-cholanic acid"; Lithocholic acid 3-sulfate; Tetracosanoic acid; D-Ornithine; Phytanic acid; Prostaglandin E1; Pentadecanoic acid; De-Fuc Form Of Pa6 (Wo Peptide Linkage); "6,9,12,15,18,21-Tetracosahexaenoic acid"; "9Z,12Z,15Z,18Z,21Z-Tetracosapentaenoic Acid"; "6Z,9Z,12Z,15Z,18Z-Tetracosapentaenoic Acid"; "9Z,12Z,15Z,18Z-Tetracosatetraenoic Acid"; Thyroxine; "N6,N6,N6-Trimethyl-L-lysine"; Liothyronine; "Ursocholic acid; 3alpha,7beta,12alpha-Trihydroxy-5beta-cholan-24-oic acid; 3alpha,7beta,12alpha-Trihydroxy-5beta-cholanic acid; 7beta-Hydroxyisocholic acid; 7-Epicholic acid"; Vaccenic acid; Chitobiose; Chitin; Pristanic acid; 10-Formyltetrahydrofolate; 10-Formyltetrahydrofolate-[Glu](5); 10-Formyltetrahydrofolate-[Glu](6); 10-Formyltetrahydrofolate-[Glu](7); "1,2-Diacyl-Sn-Glycerol (Didodecanoyl, N-C12:0)"; Calcitriol; "Uridine 2',3'-cyclic phosphate "; "24R,25-Dihydroxyvitamin D2"; 25-Hydroxyvitamin D2; 3'-UMP; 4-Nitrophenol; Pentaglutamyl Folate (Dhf); Pentaglutamyl Folate (Thf); Hexaglutamyl Folate (Dhf); Hexaglutamyl Folate (Thf); Heptaglutamyl folic acid; 7-Hydroxy-Octanoate; Heptaglutamyl Folate (Thf); 3'-Carboxy-Alpha-Chromanol; Gama-Carboxyethyl-Hydroxychroman; Cyanosulfurous acid anion; "12,13-DHOME"; 3-Oxodocosanoyl Coenzyme A; Maltononaose; Maltodecaose; Beta-Casomorphin; Neocasomorphin; Apelin-13; HClO; Beta-Casomorphin (1-6); Neocasomorphin (1-5); Apelin (1-12); 15-Deoxy-Prostaglandin J2; Nitryl Chloride; Kinetensin; Kinetensin 1-3; Kinetensin 1-7; Kinetensin 1-8; Kinetensin 4-8; Neuromedin N; Neuromedin N (1-4); Alpha-Cehc-Glucuronide; Gama-Cehc-Glucuronide; N-Acetyl-Seryl-Aspartyl-Lysyl-Proline; N-Acetyl-Seryl-Aspartate; Lysyl-Proline; "5,15-Dihydroxyeicosatetraenoic Acid"; Apoa1; ApoB100; ApoC1; ApoC2; ApoC3; ApoE; Isomaltose; L-3-Cyanoalanine; 4-Nitrophenyl-Phosphate; "7,8-Dihydroneopterin"; 3-Keto-b-D-galactose; Lactose-6P; 3'-Ketolactose; gamma-Glutamyl-beta-cyanoalanine; Uroporphyrinogen I; Coproporphyrinogen I; gamma-Glutamyl-beta-aminopropiononitrile; Ganglioside GM2 (d18:1/12:0); Gm1-Pool; L-Cystine; ADP; ADP-ribose 2'-phosphate; Adenosine diphosphate ribose; Dihydroneopterin triphosphate; D-Alanyl-D-Alanine; Aquacobalamin.

Boundary reactions, fe, leaves the system: Eicosanoyl-CoA; Alpha-Tocotrienol; Biocytin; Beta-tocopherol; CDP; CDP-Ethanolamine; Cytidine monophosphate; Cytidine monophosphate N-acetylneuraminic acid; Coenzyme A; 2'-Deoxyguanosine 5'-monophosphate; dGTP; Dihydrofolic acid; dTDP; Glucose 1-phosphate; Guanosine diphosphate; Glycyl-glycine; Glycylsarcosine; Guanosine monophosphate; Trans-Delta-2-Heptadecanoic Acid; IDP; Keratan; "Keratan Sulfate I, Degradation Product 1"; "Lithocholic acid-24glucuronide, CDCA-24G"; "Lithocholic acid-3glucuronide, CDCA-3G"; Leucyl-Glycine; Malonyl-CoA; Maltoheptaose; Maltopentaose; "N-Acetyl-Beta-D-Glucosaminyl-1,2-Alpha-D-Mannosyl-1,3-(N-Acetyl-Beta-D-Glucosaminyl-1,2-Alpha-D-Mannosyl-1,6)-(N-Acetyl-Beta-D-Glucosaminyl-1,4)-Beta-D-Mannosyl-1,4-N-Acetyl-Beta-D-Glucosaminyl-R"; NAD; NADP; p-Cresol sulfate; Pa6; De-Fuc Form Of Pa6; Sarcosine; D-Tagatose; Thiocyanate; Triiodothyronine Sulfate; Uridine diphosphate glucose; Uridine diphosphategalactose; (+)-Gama-Tocopherol; N-Acylsphingosine; Ganglioside GA1 (d18:1/12:0); Galactosyl Glucosyl Ceramide; Gd1C; Ganglioside GD3 (d18:1/12:0); D-Glucosyl-N-Acylsphingosine; Ganglioside Gm1; Gq1B; Phosphatidylglycerol; Phosphatidylserine; LysoSM(d18:1); Sphingomyelin; "1-Linoleoyl-Cholesterol, Cholesterol-Ester (18:2, Delta 9, 12)"; "1-Timnodnoyl-Cholesterol, Cholesterol-Ester (20:5, Delta 5,8,11,14,17)"; "Cholesteryl Docosahexanoate, Cholesterol-Ester (22:6, Delta 4,7,10,13,16,19)"; Biomass; Biomass; Biomass; Glycogen(n-1); "(11Z,14Z)-Icosadienoyl Coenzyme A"; Lipoamide; Alanyl-Arginyl-Cysteine; Alanyl-Arginyl-Glycine; Alanyl-Asparaginyl-Leucine; Alanyl-Glycyl-Lysine; Alanyl-Histidyl-Alanine; Alanyl-Lysine-Threonine; Arginyl-Alanyl-Alanine; Arginyl-Alanine-Phenylalanine; Arginyl-Alanyl-Threonine; Arginyl-Arginine; Arginyl-Arginyl-Lysine; Arginyl-Arginyl-Metheonine; Arginyl-Cystinyl-Glycine; Arginyl-Cystinyl-Serine; Arginyl-Glutamyl-Glutamate; Arginyl-Glutamyl-Proline; Arginyl-Glycyl-Glycine; Arginyl-Histidyl-Threonine; Arginyl-Leucyl-Phenylalanine; Arginyl-Lysyl-Aspartate; Arginyl-Phenylalanine-Arginine; Arginyl-Prolyl-Methionine; Arginyl-Prolyl-Threonine; Arginyl-Seryl-Serine; Argtyrval; Arginyl-Valyl-Cysteine; Arginyl-Valyl-Tryptophan; Asparaginyl-Asparaginyl-Arginine; Asparaginyl-Cysteinyl-Cysteine; Asparaginyl-Methionyl-Proline; Asparaginyl-Phenylalanyl-Aspartate; Asparaginyl-Phenylalanyl-Cysteine; Asparaginyl-Tyrosyl-Glycine; Asparaginyl-Tyrosyl-Phenylalanine; Asparaginyl-Tyrosyl-Threonine; Asparaginyl-Alanyl-Arginine; Aspartyl-Asparaginyl-Glutamate; Aspartyl-Glutamate; Aspartyl-Glutamyl-Proline; Aspartyl-Glutamyl-Tryptophan; Aspartyl-Histidyl-Cysteine; Aspartyl-Histidyl-Proline; Aspartyl-Lysyl-Glutamate; Aspartyl-Lysyl-Histidine; Aspartyl-Methionyl-Aspartate; Aspartyl-Prolyl-Lysine; Aspartyl-Valyl-Asparagine; Cystyl-Asparaginyl-Methionine; Cystyl-Aspartyl-Phenylalanine; Cystyl-Cysteine; Cystyl-Glutaminyl-Methionine; Cystyl-Glutamyl-Histidine; Cystyl-Glutamyl-Tryptophan; Cystyl-Leucyl-Threonine; Cystyl-Seryl-Methionine; Cystyl-Tyrosyl-Asparagine; Glutaminyl-Asparaginyl-Glutamine; Glutaminyl-Histidyl-Histidine; Glutaminyl-Histidyl-Lysine; Glutaminyl-Lysyl-Lysine; Glutaminyl-Lysyl-Tryptophan; Glutaminyl-Prolyl-Glutamate; Glutaminyl-Tryptophanyl-Glutamate; Glutaminyl-Tyrosyl-Leucine; Glutaminyl-Arginyl-Leucine; Glutaminyl-Asparaginyl-Leucine; Glutamyl-Glutamate; Glutamyl-Isoleucyl-Lysine; Glutamyl-Leucine; Glutamyl-Methionine; Glutamyl-Methioninyl-Histidine; Glutamyl-Threonine; Glutamyl-Threonyl-Lysine; Glutamyl-Tryptophanyl-Alanine; Glycyl-Histidyl-Asparagine; Glycyl-Histidyl-Lysine; Glycyl-Lysyl-Cysteine; Glycyl-Lysyl-Phenylalanine; Glycyl-Tyrosyl-Lysine; Glycyl-Valyl-Histidine; Histidyl-Arginyl-Cysteine; Histidyl-Arginyl-Serine; Histidyl-Aspartate; Histidyl-Cystyl-Cysteine; Histidyl-Glutaminyl-Alanine; Histidyl-Glutamate; Histidyl-Glutamyl-Glutamine; Histidyl-Lysyl-Lysine.

Boundary reactions, fe, leaves the system: Histidyl-Histidyl-Lysine; Histidyl-Lysyl-Alanine; Histidyl-Lysyl-Glutamate; Histidyl-Lysyl-Isoleucine; Histidyl-Lysyl-Threonine; Histidyl-Lysyl-Valine; Histidyl-Methionine; Histidyl-Methionyl-Glutamine; Histidyl-Phenylalanyl-Arginine; Histidyl-Prolyl-Lysine; Histidyl-Tryptophanyl-Histidine; Isoleucyl-Arginyl-Isoleucine; Isoleucyl-Asparaginyl-Histidine; Isolecyl-Aspartate; Isolecyl-Glutaminyl-Glutamate; Isolecyl-Glycyl-Arginine; Isolecyl-Prolyl-Lysine; Isolecyl-Seryl-Arginine; Isolecyl-Tryptophanyl-Tyrosine; Leucyl-Alanyl-Arginine; Leucyl-Asparaginyl-Aspartate; Leucyl-Aspartyl-Lysine; Leucyl-Leucyl-Tryptophan; Leucyl-Proline; Leucyl-Prolyl-Arginine; Leucyl-Seryl-Tryptophan; Leucyl-Tryptophan; Leucyl-Tryptophanyl-Arginine; Leucyl-Tyrosyl-Tyrosine; Leucyl-Valine; Lysyl-Arginyl-Leucine; Lysyl-Cysteinyl-Histidine; Lysyl-Glutaminyl-Phenylalanine; Lysyl-Glutamyl-Glutamate; Lysyl-Lysyl-Lysine; Lysyl-Phenylalanyl-Isoleucine; Lysyl-Tryptophanyl-Arginine; Lysyl-Tyrosyl-Isoleucine; Lysyl-Valyl-Phenylalanine; Lysyl-Valyl-Tryptophan; Methionyl-Arginyl-Leucine; Methionyl-Asparaginyl-Tyrosine; Methionyl-Glutaminyl-Tyrosine; Methionyl-Glycyl-Arginine; Methionyl-Histidyl-Lysine; Methionyl-Methionyl-Isoleucine; Methionyl-Phenylalanyl-Arginine; Methionyl-Tryptophanyl-Phenylalanine; Phenylalanyl-Asparaginyl-Methionine; Phenylalanyl-Aspartate; Phenylalanyl-Glutaminyl-Phenylalanine; Phenylalanyl-Leucine; Phenylalanyl-Leucyl-Aspartate; Phenylalanyl-Leucyl-Histidine; Phenylalanyl-Lysyl-Alanine; Phenylalanyl-Lysyl-Proline; Phenylalanyl-Phenylalanine; Phenylalanyl-Phenylalaninyl-Asparagine; Phenylalanyl-Phenylalaninyl-Threonine; Phenylalanyl-Prolyl-Arginine; Phenylalanyl-Seryl-Tryptophan; Phenylalanyl-Threonyl-Lysine; Phenylalanyl-Tryptophanyl-Leucine; Phenylalanyl-Tyrosine; Phenylalanyl-Tyrosinyl-Glutamine; Phenylalanyl-Tyrosinyl-Lysine; Prolyl-Arginyl-Aspartate; Prolyl-Arginyl-Cysteine; Prolyl-Asparaginyl-Cysteine; Prolyl-Cysteine; Prolyl-Glutaminyl-Proline; Prolyl-Glutamatsyl-Lysine; Prolyl-Histidine; Prolyl-Histidyl-Tyrosine; Prolyl-Leucyl-Arginine; Prolyl-Lysyl-Proline; Prolyl-Phenylalanine; Prolyl-Prolyl-Arginine; Prolyl-Prolyl-Proline; Prolyl-Tryptophanyl-Lysine; Prolyl-Tryptophanyl-Threonine; Prolyl-Valyl-Glutamine; Seryl-Arginyl-Alanine; Seryl-Arginyl-Tryptophan; Seryl-Cysteinyl-Arginine; Seryl-Glycyl-Glutamate; Seryl-Lysyl-Histidine; Seryl-Phenylalanyl-Lysine; Seryl-Tryptophanyl-Histidine; Threonyl-Arginyl-Tyrosine; Threonyl-Asparaginyl-Tyrosine; Threonyl-Glutaminyl-Glutamate; Threonyl-Glutaminyl-Tyrosine; Threonyl-Histidinyl-Histidine; Threonyl-Isoleucyl-Arginine; Threonyl-Methionyl-Arginine; Threonyl-Phenylalanyl-Arginine; Threonyl-Seryl-Arginine; Threonyl-Threonyl-Arginine; Threonyl-Tyrosyl-Methionine; Tryptophanyl-Alanyl-Proline; Tryptophanyl-Arginyl-Alanine; Tryptophanyl-Aspartyl-Aspartate; Tryptophanyl-Glutaminyl-Glutamine; Tryptophanyl-Glutamyl-Glycine; Tryptophanyl-Glutamyl-Leucine; Tryptophanyl-Glutamyl-Proline; Tryptophanyl-Glutamyl-Tyrosine; Tryptophanyl-Glycyl-Leucine; Tryptophanyl-Glycyl-Phenylalanine; Tryptophanyl-Glycyl-Valine; Tryptophanyl-Histidyl-Methionine; Tryptophanyl-Isoleucyl-Lysine; Tryptophanyl-Isoleucyl-Tryptophan; Tryptophanyl-Leucyl-Valine; Tryptophanyl-Lysine; Tryptophanyl-Methionyl-Arginine; Tryptophanyl-Methionyl-Valine; Tryptophanyl-Phenylalanine; Tryptophanyl-Prolyl-Glycine; Tryptophanyl-Prolyl-Leucine; Tryptophanyl-Prolyl-Valine; Tryptophanyl-Seryl-Tyrosine; Tryptophanyl-Threonyl-Glutamate; Tryptophanyl-Threonyl-Isoleucine; Tryptophanyl-Threonyl-Tyrosine; Tryptophanyl-Tyrosyl-Glutamine; Tryptophanyl-Tyrosyl-Tyrosine; Tryptophanyl-Valyl-Aspartate; Tyrosyl-Alanine; Tyrosyl-Alaninyl-Phenylalanine; Tyrosyl-Arginyl-Glutamate; Tyrosyl-Arginyl-Serine; Tyrosyl-Aspartyl-Arginine; Tyrosyl-Cysteinyl-Glycine; Tyrosyl-Cysteinyl-Threonine; Tyrosyl-Glutamate; Tyrosyl-Leucyl-Arginine; Tyrosyl-Phenylalanyl-Tyrosine; Tyrosyl-Threonine; Tyrosyl-Tryptophanyl-Phenylalanine; Tyrosyl-Tyrosine; Tyrosyl-Valyl-Methionine; Valyl-Arginyl-Glycine; Valyl-Histidyl-Asparagine; Valyl-Leucyl-Phenylalanine; Valyl-Lysyl-Tyrosine; Valyl-Phenylalanyl-Arginine; Valyl-Prolyl-Tryptophan; Valyl-Seryl-Arginine.

Boundary reactions, fe, leaves the system: Valyl-Tryptophanyl-Phenylalanine; Valyl-Tryptophanyl-Valine; Valyl-Valine; Tryptophanyl-Glycyl-Aspartate; Hydroxide; 1-Acyl-Sn-Glycero-3-Phosphocholine; Monoacylglycerol 2; "12-Dehydrocholic acid; 12-Oxodeoxycholic acid; 12oxo-3alpha,7alpha-Dihydroxy-5beta-cholan-24-oic acid"; "7-Dehydrocholic acid; 7-Oxodeoxycholic acid; 7oxo-3alpha,12alpha-Dihydroxy-5beta-cholan-24-oic acid"; 7-Dehydrochenodeoxycholic acid; 7oxo-3alpha-hydroxy-5beta-cholan-24-oic acid; "Ursocholic acid; 3alpha,7beta,12alpha-Trihydroxy-5beta-cholan-24-oic acid; 3alpha,7beta,12alpha-Trihydroxy-5beta-cholanic acid; 7beta-Hydroxyisocholic acid; 7-Epicholic acid"; "3-Dehydrocholic acid; 3oxo-7alpha,12alpha-Dihydroxy-5beta-cholan-24-oic acid"; 3-Dehydrochenodeoxychollyc acid; 7oxo-3alpha-hydroxy-5beta-cholan-24-oic acid; "Isochenodeoxycholic acid; 3beta,7alpha,12alpha-Trihydroxy-5beta-cholanic acid"; "Isochenodeoxycholic acid; 3beta,7alpha-Dihydroxy-5beta-cholanic acid"; Coprostanol; "Chenodeoxycholic acid-24glucuronide, CDCA-24G"; "Chenodeoxycholic acid-3glucuronide, CDCA-3G"; "Lithocholic acid-24glucuronide, CDCA-24G"; "Lithocholic acid-3glucuronide, CDCA-3G"; "Hyodeoxycholic acid-6glucuronide, HDCA-6G"; "Hyodeoxycholic acid-24glucuronide, HDCA-24G"; Deoxycholic acid 3-glucuronide; "Deoxycholic acid-24glucuronide, CDA-24G"; "Hyocholic acid-6glucuronide, HCA-6G"; "Hyocholic acid-24glucuronide, HCA-24G"; (24S)-24-Hydroxycholesterol-24glucuronide; Taurohyocholate; Hyocholic acid; 3-dehydro-Deoxycholate; 3-dehydro-Lithocholate; Cholic acid 3-sulfate; Deoxycholic acid 3-sulfate; Lithocholic acid 3-sulfate; Ursodeoxycholic acid 3-sulfate; Taurocholic acid 3-sulfate; Taurochenodeoxycholic acid 3-sulfate; Taurodeoxycholic acid 3-sulfate; Tauroursodeoxycholic acid 3-sulfate; Glycocholic acid 3-sulfate; Glycochenodeoxycholic acid 3-sulfate; Glycodeoxycholic acid 3-sulfate; Glycoursodeoxycholic acid 3-sulfate; (24S)-24-Hydroxycholesterol-24glucuronide 3-sulfate; "1,1-Dimethylbiguanide"; (24S)-24-Hydroxycholesterol-24glucuronide; (24S)-24-Hydroxycholesterol 3-sulfate; 7Alpha-Hydroxy-3-Oxo-4-Cholestenoic Acid Anion.

Boundary reactions, compartment l, leaves the system: Protein-Linked Serine Or Threonine Residue (O-Glycosylation Site); Protein-Linked Serine Or Threonine Residue (O-Glycosylation Site); Protein-Linked Serine Residue (Glycosaminoglycan Attachment Site); Protein-Linked Serine Or Threonine Residue (O-Glycosylation Site); Protein-Linked Serine Residue (Glycosaminoglycan Attachment Site); Protein-Linked Serine Or Threonine Residue (O-Glycosylation Site); Protein-Linked Serine Residue (Glycosaminoglycan Attachment Site); Protein-Linked Serine Or Threonine Residue (O-Glycosylation Site); Protein-Linked Serine Or Threonine Residue (O-Glycosylation Site); Protein-Linked Serine Residue (Glycosaminoglycan Attachment Site); Protein-Linked Serine Or Threonine Residue (O-Glycosylation Site); Protein-Linked Serine Residue (Glycosaminoglycan Attachment Site); Protein-Linked Serine Or Threonine Residue (O-Glycosylation Site); Protein-Linked Serine Residue (Glycosaminoglycan Attachment Site); Protein-Linked Serine Or Threonine Residue (O-Glycosylation Site); Protein-Linked Serine Residue (Glycosaminoglycan Attachment Site); Protein-Linked Serine Residue (Glycosaminoglycan Attachment Site); Protein-Linked Serine Or Threonine Residue (O-Glycosylation Site); Protein-Linked Serine Or Threonine Residue (O-Glycosylation Site); Protein-Linked Serine Or Threonine Residue (O-Glycosylation Site); Protein-Linked Serine Or Threonine Residue (O-Glycosylation Site); Protein-Linked Serine Residue (Glycosaminoglycan Attachment Site); Protein-Linked Serine Or Threonine Residue (O-Glycosylation Site); Protein-Linked Serine Or Threonine Residue (O-Glycosylation Site); Protein-Linked Serine Or Threonine Residue (O-Glycosylation Site); Protein Asparagine; Protein-Linked Serine Or Threonine Residue (O-Glycosylation Site); Ganglioside GD3 (d18:1/12:0); Ganglioside GD3 (d18:1/12:0); Protein-Linked Serine Residue (Glycosaminoglycan Attachment Site); Protein-Linked Serine Or Threonine Residue (O-Glycosylation Site).

Boundary reactions, compartment u, leaves the system: 13-Cis-Retinoyl Glucuronide; 1 Acyl Phosphoglycerol; Secalciferol; 25-Hydroxyvitamin D2; Calcidiol; 2-Hydroxybutyric acid; 2-Methylcitric acid; "3,4-Dihydroxyphenylglycol"; L-Dopa; Cyclic GMP; (S)-b-aminoisobutyric acid; (R)-b-aminoisobutyric acid; Methylimidazoleacetic acid; p-Hydroxyphenylacetic acid; 4-Methylpentanal; 4-Pyridoxic acid; Dihydrotestosterone; 5-alpha-Dihydrotestosterone glucuronide; 5a-Dihydrotestosterone sulfate; 5-Hydroxy-L-tryptophan; 5-Methyltetrahydrofolic acid; 6beta-Hydroxytestosterone; L-Arabitol; Acetone; Type IIIA Glycolipid; Type III Ab Glycan; Acetylcholine; "3',8'-LD1"; Disialyl-Galactosylgloboside; Vi3Neuac-Nlc6Cer; Epinephrine; beta-Alanine; Aldosterone; Androsterone; Androsterone glucuronide; Arachidonic acid; Ascorbic acid; Alpha-Tocopherol; (R)-3-Hydroxybutyric acid; Bilirubin diglucuronide; Bilirubin; Cyclic AMP; Choline; Cholic acid; Cholesterol; Carbon monoxide; Creatine; Ceramide 1-Phosphate; L-Carnitine; Cortisol; Docosahexaenoic acid; Chenodeoxycholic acid glycine conjugate; Dehydroascorbic acid; Dehydroepiandrosterone sulfate; Digalactosylceramidesulfate; Dopamine; Dopamine 3-O-sulfate; Estradiol; 17-beta-Estradiol-3-glucuronide; Estriol-16-Glucuronide; Estrone glucuronide; Estrone sulfate; (Gal)2 (GalNac)1 (Glc)1 (GlcNac)1 (LFuc)2 (Cer)1; "Iv3-A-Neu5Ac,Iii4-A-Fuc-Lc4Cer"; (Gal)4 (Glc)1 (GlcNac)3 (LFuc)3 (Cer)1; (Gal)3 (Glc)1 (GlcNac)1 (LFuc)2 (Cer)1; Gal-GlcNac-Gal Globoside; (Gal)3 (Glc)1 (GlcNac)1 (LFuc)1 (Cer)1; (Gal)4 (Glc)1 (GlcNac)2 (LFuc)1 (Cer)1; (Gal)6 (Glc)1 (GlcNac)3 (LFuc)2 (Cer)1; Gal-Gal-Gal-Gal-Gal-Glc-Cer; Tetrahexosylceramide (d18:1/12:0); Glycocholic acid; Gd1Beta; L-Glyceric acid; Gq1Balpha; Guanosine; Oxidized glutathione; Glutathione; Palmitic acid; 4-Hydroxyestradiol; Histamine; L-Homoserine; myo-Inositol; D-Lactic acid; Leukotriene B4; Leukotriene E4; Linoleic acid; Alpha-Linolenic acid; Methanol; Pyruvaldehyde; Nitric oxide; Norepinephrine; Norepinephrine sulfate; 9-O-Acetylated Gd3; 9-O-Acetylated Gt3; Stearic acid; Oleic acid; Oxalic acid; Alpha-N-Phenylacetyl-L-glutamine; Prostaglandin E2; Prostaglandin F2a; Ribitol; Serotonin; Taurocholic acid; Taurochenodesoxycholic acid; Tetrahydrofolic acid; Thiamine triphosphate; Thymine; Eicosapentaenoic acid; Testosterone; Testosterone glucuronide; Testosterone sulfate; Thiosulfate; Myristic acid; Thromboxane A2; Uric acid; Cholesterol Ester; D-Xylitol; N-Acetylmannosamine; Dihydroxyacetone; Formaldehyde; Orotic acid; Phosphoribosyl pyrophosphate; Spermine; Citrulline; Xanthurenic acid; Chenodeoxycholic acid; Prostaglandin E3; 3-Hydroxy Butyryl Carnitine; 3-Hydroxydodecanoylcarnitine; 3-Hydroxydecanoylcarnitine; 3-Hydroxyhexadecenoylcarnitine; 3-Hydroxyhexadecanoylcarnitine; 3-Hydroxy-Isovaleryl Carnitine; 3-Hydroxyoctadecadienoylcarnitine; 3-Hydroxyoctadecanoyl Carnitine; 3-Hydroxy-Tetradecanoyl Carnitine; 3-Hydroxy Tetradecenoyl-7-Carnitine; "3-Hydroxy Trans7,10-Hexadecadienoyl Carnitine"; "3-Hydroxy Trans5,8Tetradecadienoyl Carnitine"; Decanoylcarnitine; Hexadecanedioic Acid Mono-L-Carnitine Ester; Malonyl Carnitine; Butyrylcarnitine; Succinyl Carnitine; Tiglyl Carnitine; Glutaryl Carnitine; Hexanoyl Carnitine; L-Octanoylcarnitine.

Boundary reactions, compartment u, leaves the system: Lauroyl Carnitine; Isovaleryl Carnitine; 4-Hydroxyproline; Carnosine; Deoxycholic acid; Cysteine-S-sulfate; QH2; 4-Hydroxyphenylpyruvic acid; alpha-Ketoisovaleric acid; 3-Methyl-2-Oxovaleric Acid; Ketoleucine; 5'-Methylthioadenosine; Pyroglutamic acid; S-Adenosylhomocysteine; AICAR; 2-Aminobenzoic acid; Iduronic acid; 5-Hydroxyindoleacetic acid; Ureidopropionic acid; Phosphorylcholine; Creatinine; L-Cystathionine; Dimethylglycine; O-Phosphoethanolamine; Glyceraldehyde; Guanidoacetic acid; Homocysteine; Isocitric acid; Kynurenic acid; Aminoadipic acid; L-Kynurenine; Quinolinic acid; Xanthosine; 3-Hydroxyanthranilic acid; Hydroxykynurenine; Glycerol 3-phosphate; Argininosuccinic acid; L-Acetylcarnitine; Propionylcarnitine; L-Palmitoylcarnitine; S-Methyl propanethioate; 12(S)-HPETE; Oxoadipic acid; Hydroxyphenyllactic acid; (S)-3-Hydroxyisobutyric acid; Hydroxypropionic acid; 3-(3-Hydroxy-Phenyl)Propionate Hydroxy Derivative Glucuronide; Ureidoisobutyric acid; 4-Acetamidobutanoic acid; Dihydrothymine; Dihydrouracil; 7-Dehydrocholesterol; Acetyl-Glycine; Acetyl-Threonine; Adipic acid; 2-Hydroxyadipic Acid; S-Adenosylmethionine; O-Arachidonoyl Ethanolamine; L-Alpha-aminobutyric acid; Lipoxin A4; Lipoxin B4; "5,6-Epoxy-8,11,14-eicosatrienoic acid"; 6-Keto-prostaglandin F1a; 3-Hydroxyisovaleric acid; 3-Methoxytyrosine; Eicosadienoic acid; Androsterone Sulfate; Leukotriene B5; Cortisone; "C12:0-Ethanolamide, Didecanoyl Ethanolamide"; Dihomo-Gamma-Linolenoyl Ethanolamide; Docosahexaenoyl Ethanolamide; "Docosatetraenoyl Ethanolamide (22:4, Delta 7, 10, 13, 16)"; Formiminoglutamic acid; Methylmalonic acid; Heptadecanoyl Thanolamide (C17:0); "Hexadecenoyl Ethanolamide, C16:1-Ethanolamide (Delta 9)"; Homogentisic acid; 20-Carboxy-leukotriene B4; 20-Hydroxy-leukotriene B4; Linoleoyl ethanolamide; Linoleyl carnitine; 1-Arachidonoyl Glycerol; 1-Linoleoylglycerol; 1-Oleoylglycerol; 1-Palmitoylglycerol; 1-Stearoylglycerol; Mevalonic acid; N-Acetyl-L-aspartic acid; N-Oleoylethanolamine; 1-Arachidonoylglycerophosphoinositol; 1-Palmitoylglycerophosphoinositol; 1-Stearoylglycerophosphoinositol; 2-Linoleoylglycerophosphocholine; 2-Oleoylglycerophosphocholine; 2-Palmitoylglycerophosphocholine; 2-Stearoylglycerophosphocholine; 1-Arachidonoyl-Glycero-3-Phosphocholine; 1-Docosahexaenoylglycerophosphocholine; "1-Eicosadienoylglycerophosphocholine (Delta 11,14)"; "1-Eicosatrienoylglycerophosphocholine (Delta 11, 14, 17)"; LysoPC(17:0); "1-Linoleoylglycerophosphocholine (Delta 9,12)"; LysoPC(18:1(11Z)); "1-Pentadecanoylglycerophosphocholine, Sn1-Lpc (15:0)"; "1-Octadeca-Trienoylglycerophosphocholine, Sn1-Lpc (18:3, Delta 9, 12, 15)"; "1-Octadeca-Trienoylglycerophosphocholine, Sn1-Lpc (18:3, Delta 6, 9, 12)"; "1-Nonadecanoylglycerophosphocholine, Sn1-Lpc (19:0)"; "1-Eicosenoylglycerophosphocholine (Delta 11) ,Sn1-Lpc (20:1)"; "1-Dihomo-Linolenoylglycerophosphocholine (20:3, Delta 8, 11, 14), Lysopc A C20:3"; "LysoPC(20:4(8Z,11Z,14Z,17Z))"; "1-Eicosapentenoylglycerophosphocholine (Delta 5, 8, 11, 14, 17), Sn1-Lpc (20:5)"; "1-Docosatetraenoylglycerophosphocholine (Delta 7, 10, 13, 16), Sn1-Lpc (22:4)"; "1-Docosapentenoylglycerophosphocholine (Delta 7, 10, 13, 16, 19), Sn1-Lpc (22:5)-W3"; "1-Docosapentenoylglycerophosphocholine (Delta 4, 7, 10, 13, 16), Sn1-Lpc (22:5)-W6"; "1-Docosahexenoylglycerophosphocholine (Delta 4, 7, 10, 13, 16, 19), Sn1-Lpc (22:6)"; LysoPC(24:0); Lysopc A C26:1 (Delta 5); Lysopc A C28:0; Lysopc A C28:1 (Delta 5); LysoPC(18:1(9Z)); 1-Palmitoylglycerophosphocholine; 1-Palmitoleoylglycerophosphocholine (Delta 9); LysoPC(18:0); 1-Myristoylglycerophosphoethanolamine (C14:0 Pe); 1-Heptadecanoylglycerophosphoethanolamine (C17:0 Pe); "1-Eicosatrienoylglycerophosphoethanolamine (Delta 11, 14, 17), Lpe (20:3)"; 2-Linoleoylglycerophosphoethanolamine; Pentadecanoyl Thanolamide (C15:0); Palmitoylethanolamide; Saccharopine; Sebacic acid; "Sm (D18:0/24:1), Sphingomyelin"; "Sm (D18:1/14:0), Sphingomyelin"; "Sm (D18:1/15:0), Sphingomyelin"; "Sm (D18:1/16:0), Sphingomyelin"; "Sm (D18:1/16:1), Sphingomyelin"; "Sm (D18:1/17:0), Sphingomyelin"; "Sm (D18:1/18:0), Sphingomyelin"; "Sm (D18:1/18:1), Sphingomyelin"; "Sm (D18:1/20:0), Sphingomyelin"; "Sm (D18:1/20:1), Sphingomyelin"; "Sm (D18:1/21:0), Sphingomyelin"; "Sm (D18:1/22:0), Sphingomyelin"; "Sm (D18:1/22:1), Sphingomyelin"; "Sm (D18:1/23:0), Sphingomyelin"; "Sm (D18:0/24:0), Sphingomyelin"; "Sm (D18:0/25:0), Sphingomyelin"; Stearoylethanolamide; Suberic acid.

Boundary reactions, compartment u, leaves the system: "C14:0-Ethanolamide, Tetradecanoyl Ethanolamide"; Threonic acid; Tridecanoyl Thanolamide (C13:0); Tetradecenoylcarnitine; Thromboxane B2; Urocanic acid; 20-Hydroxyeicosatetraenoic acid; "1-Vaccenoyl-Cholesterol, Cholesterol-Ester (18:1, Delta 11)"; "Cholesteryl Arachidonate, Cholesterol-Ester (20:4, Delta 5,8,11,14)"; N-Acetylleucine; Acetylhomoserine; Estriol; 3-Methoxytyramine; 5-Aminolevulinic acid; N-Acetylglutamic acid; Allantoin; Dodecanoic acid; Glyceric acid; Glycolic acid; Oxalacetic acid; Phenylacetic acid; Phenyllactate; Phosphoserine; 9E-Tetradecenoic Acid (N-C14:1); Phenylacetylglycine; Normetanephrine; Metanephrine; Retinal; Maltotetraose; 1-Methylnicotinamide; L-Prolinylglycine; Tetrahydrobiopterin; Homovanillic acid; Hexanoate (N-C6:0); Core 4; N-Acetylgalactosamine; N-Acetylneuraminic acid; Phosphocreatine; Phosphatidate; "Phosphorylase-Limit Dextrin (Glycogenin-1,6{4[1,4-Glc], 4[1,4-Glc]})"; 7a-Hydroxy-cholestene-3-one; "7a,12a-Dihydroxy-cholestene-3-one"; 2-Ketobutyric acid; Gluconic acid; Acetoacetic acid; Adenosine; Oxoglutaric acid; L-Asparagine; L-Aspartic acid; Butyric acid; Cysteinylglycine; Carbon dioxide; Cytidine; Deoxyadenosine; Deoxycytidine; Deoxyguanosine; Deoxyinosine; Deoxyuridine; Fe2+; Fumaric acid; D-Galactose; L-Glutamic acid; Betaine; Glycylproline; Hydrogen Ion; Water; L-Isoleucine; Inosine; Potassium; L-Lactic acid; L-Leucine; L-Lysine; L-Malic acid; L-Methionine; Sodium; Ornithine; Pyrophosphate; L-Proline; Riboflavin; L-Serine; Sulfate; Succinic acid; Thymidine; Urea; Uridine; L-Valine; Pantothenic acid; Glycine; L-Cysteine; L-Alanine; L-Histidine; L-Threonine; L-Glutamine; L-Phenylalanine; L-Tyrosine; L-Arginine; Formic acid; Nicotinic acid; Indoleacetic acid; Ammonia; Acetic acid; Citric acid; Cytosine; Ethanolamine; Folic acid; D-Fructose; Galactitol; Glucaric acid; D-Glucuronic acid; Glycerol; Hypoxanthine; D-Maltose; D-Mannose; Putrescine; D-Ribose; Spermidine; Thiamine; L-Tryptophan; Uracil; Xanthine; D-Xylose; Pyridoxine; 4-Hydroxybenzoic acid; "3,4-Dihydroxybenzeneacetic acid"; Propionic acid; L-Arabinose; Glucosamine; Pyruvic acid; Biotin; Alpha-Lactose; Adenine; Ethanol; Acetaldehyde; Heme; Guanine; gamma-Aminobutyric acid; Taurine; Phenylpyruvic acid; Tyramine; Ortho-Hydroxyphenylacetic acid; Lanosterin; Vanillylmandelic acid; Glyoxylic acid; 2-Methylbutyrylglycine; 3-Methylcrotonoylglycine; Isovalerylglycine; 2-Methyl-3-Hydroxy-Butyrate; 2-Methyl-3-Hydroxy-Valerate; 3-Methyl-Glutaconate; 3-Hydroxy-Glutarate.

Boundary reactions, compartment u, leaves the system: 3-Hydroxyisovaleric Acid; 3-Hydroxy-Adipate; Ethylmalonic Acid; "7Z,10Z-Hexadecadienoic Acid"; "(Z,Z,Z)-7,10,13-Hexadecatrienoic Acid"; "Trans,Cis,Cis-2,11,14-Eicosatrienoic Acid"; Isobutyrylglycine; N-Acetyl-L-Cysteine; Agmatine; 4-Hydroxycinnamic acid; Succinic acid semialdehyde; 12-HETE; Squalene; Androstenedione; Dehydroepiandrosterone; 16a-Hydroxydehydroisoandrosterone; Androstanedione; Estrone; 2-Hydroxyestrone; Cortexolone; Deoxycorticosterone; Pregnenolone; Pregnenolone sulfate; 24-Hydroxycholesterol; "3,4-Dihydroxymandelic acid"; gamma-Glutamylcysteine; N8-Acetylspermidine; Tryptamine; Picolinic acid; Uroporphyrin I; 1-Methylhistamine; Porphobilinogen; "1,3-Diaminopropane"; Methylamine; Propylene glycol; L-Threo-2-pentulose; D-Xylulose; Malondialdehyde; Sphingosine; Imidazoleacetic acid; Protoporphyrin IX; Aminoacetone; Sphinganine; N1-Acetylspermidine; "9,10-DHOME"; Dopamine glucuronide; Dopamine-3-O-Glucuronide; D-Glucose; "Cholic acid-24glucuronide, CA-24G"; "Chenodeoxycholic acid-24glucuronide, CDCA-24G"; "Chenodeoxycholic acid-3glucuronide, CDCA-3G"; "Deoxycholic acid-24glucuronide, CDA-24G"; Deoxycholic acid 3-glucuronide; "Hyocholic acid-24glucuronide, HCA-24G"; "Hyocholic acid-6glucuronide, HCA-6G"; Caproate (6:0); 5-L-Gamma-Glutamyl Amino Acid; "Alpha-D-Glucose 1,6-bisphosphate"; Dolichol-20; Fatty Acid 11-Cis-Retinol; "24R,25-Dihydroxyvitamin D2"; Fatty Acid 9-Cis-Retinol; D-Alanine; 20a-Dihydroprogesterone; Arachidic acid; Mono(Glucosyluronic Acid)Bilirubin; Corticosterone; Chondroitin Sulfate A (GalNac4S-Glca) Proteoglycan; Chondroitin Sulfate B / Dermatan Sulfate (Idoa2S-GalNac4S) Proteoglycan; Chondroitin Sulfate C (GalNac6S-Glca) Proteoglycan; Chondroitin Sulfate D (GlcNac6S-Glca2S) Proteoglycan; "Chondroitin Sulfate E (GalNac4,6Dis-Glca) Proteoglycan"; Elaidic acid; gamma-Glutamylalanine; Hydrogen peroxide; Hyaluronic acid; "Hyaluronan biosynthesis, precursor 1"; Hydrogen carbonate; Heparan Sulfate Proteoglycan; Inosinic acid; Keratan Sulfate Ii (Core 2-Linked); Keratan Sulfate Ii (Core 4-Linked); Leukotriene A4; Leukotriene C4; Leukotriene D4; Leukotriene F4; Linoelaidic Acid (All Trans C18:2); Gamma-Linolenic acid; 3-Mercaptolactate-cysteine disulfide; Nervonic acid; Superoxide; Vitamin K1; Progesterone; Prostaglandin D2; Fatty Acid Retinol; Vitamin A; Vitamin A; 11-cis-Retinol; All-trans-retinoic acid; Retinoyl b-glucuronide; R Total; R Total 2 Position; (S)-3-Sulfonatolactate; Sphinganine 1-phosphate; Sphingosine 1-phosphate; Stearidonic acid; Thiamine monophosphate; Tyramine-O-sulfate; Uridine 5'-diphosphate; Uridine 5'-monophosphate; Vitamin D3; W Hydroxytestosterone; "(24S)-7Alpha,24-Dihydroxycholesterol"; "7-a,25-Dihydroxycholesterol"; "7-a,27-Dihydroxycholesterol"; 4-Aminobutyraldehyde; Dihydroxyacetone phosphate; FAD; Hydrogen sulfide; Galactosylglycerol; Pyridoxal 5'-phosphate; Sulfite; Prostaglandin H2; Prostaglandin I2; Ursodeoxycholic acid; Thromboxane B2; Prostaglandin A2; Prostaglandin B2; Prostaglandin-c2; Spermine Monoaldehyde; Spermidine Monoaldehyde 2; Spermidine Dialdehyde; Spermine Dialdehyde; Spermidine Monoaldehyde 1; Alloxan; "(5Z,9E,14Z)-(8xi,11R,12S)-11,12-epoxy-8-hydroxyicosa-5,9,14-trienoic Acid"; Sebacoyl Carnitine; Dodecanedioyl Carnitine; Adipoyl Carnitine; Suberyl Carnitine; Erucic acid; Leucylleucine; Taurodeoxycholic acid; Flavin Mononucleotide; Ubiquinone-1; Ureidosuccinic acid; 2-Phospho-D-glyceric acid; dCMP; Glycerophosphocholine; Phosphoenolpyruvic acid.